glucose_pkpd_v07_flat (matthiaskoenig/sbmlutils): Reactions with no subsystem
Organism: an organism or community that the file does not name
4 reactions.

- 2 lactate (liver) => glucose (liver) in the liver. LAC2GLC (2 lac -> glu), no gene assigned.
- glucose (brain) => 2 lactate (brain) in the brain. GLC2LAC (glc -> 2 lac), no gene assigned.
- glucose => 2 lactate in the erythrocyte. GLC2LAC (glcRBC -> 2 lacRBC), no gene assigned.
- glucose => 2 lactate in the erythrocyte. GLC2LAC (glcRBC -> 2 lacRBC), no gene assigned.